octanoyl-[acyl-carrier protein] biosynthesis (mitochondria, yeast) in Phocaeicola dorei DSM 17855
Subsystem of Generated by homology with MetaCyc database (JunGeng/Microbiota-D3), a genome-scale metabolic model of Phocaeicola dorei DSM 17855. It holds 4 reactions and 3 genes.

1. butyryl-[acp]:malonyl-[acyl-carrier protein] C-acyltransferase (decarboxylating);3-oxo-hexanoyl-[acp] synthase;3-oxoacyl-[acyl-carrier-protein] synthase;beta-ketohexanoyl-[acp] synthase, EC 2.3.1.179, 2.3.1.41
   Butyryl-ACP + Malonyl-acyl-carrierprotein- + H+ -> 3-Oxohexanoyl-[acp] + Acyl carrier protein + CO2  (system)
   Genes: GKD17_RS21530 [WP_032936026.1]

2. malonyl CoA-acyl carrier protein transacylase;[acyl-carrier-protein] S-malonyltransferase;[acp] S-malonyltransferase;malonyl-CoA:ACP transacylase;[acyl-carrier protein] S-malonyltransferase;malonyl CoA-acyl carrier protein transacylase, mitochondrial;malonyl-CoA:[acyl-carrier protein] S-malonyltransferase, EC 2.3.1.86, 2.3.1.85, 2.3.1.39
   Acyl carrier protein + malonyl-CoA -> CoA + Malonyl-acyl-carrierprotein-  (system)
   Genes: fabD [WP_008653546.1]
   KEGG R01626

3. acetoacetyl-[acp] synthase;3-oxoacyl-[acyl-carrier-protein] synthase, EC 2.3.1.179, 2.3.1.41, 2.3.1.85, 2.3.1.86
   Acetyl-ACP + Malonyl-acyl-carrierprotein- + H+ -> Acyl carrier protein + Acetoacetyl-ACP + CO2  (system)
   Genes: GKD17_RS21530 [WP_032936026.1]

4. acetoacetyl-[acp] reductase;acetoacyl-[acp] reductase;acetoacetyl-[acyl-carrier-protein]:NADPH+ oxidoreductase;acetoacetyl-[acyl-carrier protein] reductase;3-oxoacyl-[acyl-carrier-protein] reductase, EC 2.3.1.86, 2.3.1.85, 1.1.1.100
   Acetoacetyl-ACP + NADPH + H+ -> Beta-3-hydroxybutyryl-ACPs + NADP+  (system)
   Genes: GKD17_RS13300 [WP_032935869.1]

Genes: GKD17_RS21530, fabD, GKD17_RS13300